A KEGG organism pathway
Organism: Sulfitobacter sp. DSM 110093 (Prokaryotes > Bacteria > Alphaproteobacteria > Rhodobacterales)
Genes are placed on KEGG's reference pathway by orthology. The organism may not use every step.
Only part of this genome's gene assignments is listed here.

Reactions:
- L-Methionine => S-Adenosyl-L-methionine. Orthophosphate + Diphosphate + S-Adenosyl-L-methionine <=> ATP + L-Methionine + H2O (R00177, EC 2.5.1.6). Catalysed by S-adenosylmethionine synthetase: metK (DSM110093_02266).

Name of this pathway: Biosynthesis of various plant secondary metabolites - Sulfitobacter sp. DSM 110093
KEGG pathway sulm00999
Class: Metabolism > Biosynthesis of other secondary metabolites
